Nucleotide Salvage Pathway in an organism or community that the file does not name
Subsystem of E. coli iJR904 (bioasp/meneco-pp), a genome-scale metabolic model of an organism or community that the file does not name. It holds 91 reactions.
The model file names no subsystems; reactions are grouped by the subsystem or pathway that their identifiers have in BiGG, VMH, KEGG or MetaCyc, so a group may be only a fragment of its pathway.

1. 2',3'-cyclic-nucleotide phosphodiesterase (UMP) (periplasm), EC 3.1.4.16
   2',3'-Cyclic UMP + H2O -> 3 UMP C9H11N2O9P + H+  (periplasm)

2. 3'-nucleotidase (UMP) (periplasm), EC 3.1.3.6
   3 UMP C9H11N2O9P + H2O -> Phosphate + Uridine  (periplasm)

3. 2',3'-cyclic-nucleotide phosphodiesterase (CMP) (periplasm), EC 3.1.4.16
   2',3'-Cyclic CMP + H2O -> 3 CMP C9H12N3O8P + H+  (periplasm)

4. 3'-nucleotidase (CMP) (periplasm), EC 3.1.3.6
   3 CMP C9H12N3O8P + H2O -> Phosphate + Cytidine  (periplasm)

5. 2',3'-cyclic-nucleotide phosphodiesterase (AMP) (periplasm), EC 3.1.4.16
   2',3'-Cyclic AMP + H2O -> 3 AMP C10H12N5O7P + H+  (periplasm)

6. 3'-nucleotidase (AMP) (periplasm), EC 3.1.3.6
   3 AMP C10H12N5O7P + H2O -> Adenosine + Phosphate  (periplasm)

7. 2',3'-cyclic-nucleotide phosphodiesterase (GMP) (periplasm), EC 3.1.4.16
   2',3'-Cyclic GMP + H2O -> Guanosine 3 phosphate C10H12N5O8P + H+  (periplasm)

8. Adenosine deaminase, EC 3.5.4.4
   Adenosine + H2O + H+ -> Inosine + Ammonium  (cytosol)

9. Inosine hydrolase, EC 3.2.2.1, 3.2.2.2, 3.2.2.8
   H2O + Inosine -> Hypoxanthine + rib-D  (cytosol)

10. Hypoxanthine phosphoribosyltransferase (Hypoxanthine), EC 2.4.2.8
   Hypoxanthine + 5-Phospho-alpha-D-ribose 1-diphosphate -> IMP C10H11N4O8P + Diphosphate  (cytosol)

11. 5'-nucleotidase (IMP), EC 3.1.3.5, 3.1.3.99
   H2O + IMP C10H11N4O8P -> Inosine + Phosphate  (cytosol)

12. Purine-nucleoside phosphorylase (Deoxyinosine), EC 2.4.2.1, 2.4.2.4
   Deoxyinosine + Phosphate <-> Hypoxanthine + 2-Deoxy-D-ribose 1-phosphate  (cytosol)

13. Purine-nucleoside phosphorylase (Deoxyadenosine), EC 2.4.2.1
   dad-2 + Phosphate <-> Adenine + 2-Deoxy-D-ribose 1-phosphate  (cytosol)

14. Purine-nucleoside phosphorylase (Deoxyguanosine), EC 2.4.2.1, 2.4.2.4
   Deoxyguanosine + Phosphate <-> Guanine + 2-Deoxy-D-ribose 1-phosphate  (cytosol)

15. Guanine phosphoribosyltransferase, EC 2.4.2.22, 2.4.2.7, 2.4.2.8
   Guanine + 5-Phospho-alpha-D-ribose 1-diphosphate -> GMP C10H12N5O8P + Diphosphate  (cytosol)

16. Adenine deaminase, EC 3.5.4.2
   Adenine + H2O + H+ -> Hypoxanthine + Ammonium  (cytosol)

17. Purine-nucleoside phosphorylase (Adenosine), EC 2.4.2.1
   Adenosine + Phosphate <-> Alpha-D-Ribose 1-phosphate + Adenine  (cytosol)

18. Pyrimidine-nucleoside phosphorylase (uracil), EC 2.4.2.2, 2.4.2.3
   Phosphate + Uridine <-> Alpha-D-Ribose 1-phosphate + Uracil  (cytosol)

19. Uracil phosphoribosyltransferase, EC 2.4.2.9
   5-Phospho-alpha-D-ribose 1-diphosphate + Uracil -> UMP C9H11N2O9P + Diphosphate  (cytosol)

20. 5'-nucleotidase (UMP), EC 3.1.3.5
   H2O + UMP C9H11N2O9P -> Uridine + Phosphate  (cytosol)

21. Uridine kinase (GTP:Uridine), EC 2.7.1.48
   GTP C10H12N5O14P3 + Uridine -> H+ + UMP C9H11N2O9P + GDP C10H12N5O11P2  (cytosol)

22. Adenylate kinase, EC 2.7.4.3
   AMP C10H12N5O7P + ATP C10H12N5O13P3 <-> 2 ADP C10H12N5O10P2  (cytosol)

23. Adentylate kinase (GTP), EC 2.7.4.10, 2.7.4.4
   AMP C10H12N5O7P + GTP C10H12N5O14P3 <-> ADP C10H12N5O10P2 + GDP C10H12N5O11P2  (cytosol)

24. Adentylate kinase (ITP)
   AMP C10H12N5O7P + ITP C10H11N4O14P3 <-> ADP C10H12N5O10P2 + IDP C10H11N4O11P2  (cytosol)

25. Adenylate cyclase, EC 4.6.1.1
   ATP C10H12N5O13P3 -> CAMP C10H11N5O6P + Diphosphate  (cytosol)

26. Adenosine kinase, EC 2.7.1.20, 2.7.1.74
   Adenosine + ATP C10H12N5O13P3 -> ADP C10H12N5O10P2 + H+ + AMP C10H12N5O7P  (cytosol)

27. ADPribose diphosphatase, EC 3.6.1.13
   ADPribose C15H21N5O14P2 + H2O -> 2 H+ + Alpha-D-Ribose 5-phosphate + AMP C10H12N5O7P  (cytosol)

28. AMP nucleosidase, EC 3.2.2.4
   AMP C10H12N5O7P + H2O -> Alpha-D-Ribose 5-phosphate + Adenine  (cytosol)

29. Ap5A hydrolase, EC 3.6.1.61
   P1,P5-Bis(5'-adenosyl) pentaphosphate + H2O -> ATP C10H12N5O13P3 + ADP C10H12N5O10P2 + 2 H+  (cytosol)

30. Cytidylate kinase (dCMP), EC 2.7.4.13, 2.7.4.14, 2.7.4.25
   ATP C10H12N5O13P3 + DCMP C9H12N3O7P <-> ADP C10H12N5O10P2 + DCDP C9H12N3O10P2  (cytosol)

31. Nucleoside-diphosphate kinase (ATP:dCDP), EC 2.7.4.6
   ATP C10H12N5O13P3 + DCDP C9H12N3O10P2 <-> ADP C10H12N5O10P2 + DCTP C9H12N3O13P3  (cytosol)

32. DCTP deaminase, EC 3.5.4.13
   DCTP C9H12N3O13P3 + H2O + H+ -> Ammonium + DUTP C9H11N2O14P3  (cytosol)

33. Nucleoside-diphosphate kinase (ATP:dUDP), EC 2.7.4.6
   ATP C10H12N5O13P3 + DUDP C9H11N2O11P2 <-> ADP C10H12N5O10P2 + DUTP C9H11N2O14P3  (cytosol)

34. GTP amine hydrolysis (spontaneous)
   GTP C10H12N5O14P3 + H2O + H+ -> XTP + Ammonium  (cytosol)

35. Nucleoside-triphosphatase (XTP), EC 3.6.1
   H2O + XTP -> XDP + H+ + Phosphate  (cytosol)

36. Nucleoside triphosphate pyrophosphorylase (xtp), EC 3.6.1.-, 3.6.1.66
   H2O + XTP -> H+ + Diphosphate + Xanthosine 5'-phosphate  (cytosol)

37. 5'-nucleotidase (XMP), EC 3.1.3.5
   H2O + Xanthosine 5'-phosphate -> Xanthosine + Phosphate  (cytosol)

38. Xanthosine hydrolase, EC 3.2.2.1
   H2O + Xanthosine -> Xanthine + rib-D  (cytosol)

39. Xanthine dehydrogenase, EC 1.17.1.4
   H2O + NAD+ + Xanthine -> Urate C5H4N4O3 + H+ + NADH  (cytosol)

40. Xanthine phosphoribosyltransferase, EC 2.4.2.22, 2.4.2.8
   5-Phospho-alpha-D-ribose 1-diphosphate + Xanthine -> Diphosphate + Xanthosine 5'-phosphate  (cytosol)

41. Nucleoside-diphosphate kinase (ATP:GDP), EC 2.7.4.6
   ATP C10H12N5O13P3 + GDP C10H12N5O11P2 <-> ADP C10H12N5O10P2 + GTP C10H12N5O14P3  (cytosol)

42. Nucleoside-diphosphate kinase (ATP:UDP), EC 2.7.4.6
   ATP C10H12N5O13P3 + UDP C9H11N2O12P2 <-> ADP C10H12N5O10P2 + UTP C9H11N2O15P3  (cytosol)

43. Nucleoside triphosphate pyrophosphorylase (utp), EC 3.6.1.8, 3.6.1.9
   H2O + UTP C9H11N2O15P3 -> H+ + UMP C9H11N2O9P + Diphosphate  (cytosol)

44. Ribonucleoside-triphosphate reductase (UTP) (flavodoxin)
   Flavodoxin (reduced) - obsolete + UTP C9H11N2O15P3 -> Flavodoxin (oxidized) - obsolete + H2O + DUTP C9H11N2O14P3  (cytosol)

45. 5'-nucleotidase (IMP), EC 3.1.3.5, 3.1.3.99
   H2O + IMP C10H11N4O8P -> Inosine + Phosphate  (periplasm)

46. 5'-nucleotidase (dIMP) (periplasm)
   DIMP C10H12N4O7P + H2O -> Phosphate + Deoxyinosine  (periplasm)

47. 5'-nucleotidase (dUMP), EC 3.1.3.5, 3.1.3.89
   DUMP C9H11N2O8P + H2O -> Phosphate + Deoxyuridine  (periplasm)

48. 5'-nucleotidase (UMP), EC 3.1.3.5
   H2O + UMP C9H11N2O9P -> Phosphate + Uridine  (periplasm)

49. 5'-nucleotidase (dCMP), EC 3.1.3.5, 3.1.3.89
   DCMP C9H12N3O7P + H2O -> Deoxycytidine + Phosphate  (cytosol)

50. Deoxycytidine deaminase, EC 3.5.4.5
   Deoxycytidine + H2O + H+ -> Ammonium + Deoxyuridine  (cytosol)

51. Deoxyuridine kinase (ATP:Deoxyuridine), EC 2.7.1.145, 2.7.1.21
   ATP C10H12N5O13P3 + Deoxyuridine -> DUMP C9H11N2O8P + ADP C10H12N5O10P2 + H+  (cytosol)

52. 5'-nucleotidase (dUMP), EC 3.1.3.5, 3.1.3.89
   DUMP C9H11N2O8P + H2O -> Phosphate + Deoxyuridine  (cytosol)

53. Thymidylate synthase, EC 2.1.1.45
   DUMP C9H11N2O8P + 5,10-Methylenetetrahydrofolate -> 7,8-Dihydrofolate + DTMP C10H13N2O8P  (cytosol)

54. 5'-nucleotidase (dTMP), EC 3.1.3.35, 3.1.3.5, 3.1.3.89
   DTMP C10H13N2O8P + H2O -> Thymidine C10H14N2O5 + Phosphate  (cytosol)

55. Uridylate kinase (dUMP), EC 2.7.4.13, 2.7.4.4, 2.7.4.9
   ATP C10H12N5O13P3 + DUMP C9H11N2O8P <-> ADP C10H12N5O10P2 + DUDP C9H11N2O11P2  (cytosol)

56. 5'-nucleotidase (dCMP), EC 3.1.3.5, 3.1.3.89
   DCMP C9H12N3O7P + H2O -> Phosphate + Deoxycytidine  (periplasm)

57. 5'-nucleotidase (dTMP), EC 3.1.3.35, 3.1.3.5, 3.1.3.89
   DTMP C10H13N2O8P + H2O -> Thymidine C10H14N2O5 + Phosphate  (periplasm)

58. 5'-nucleotidase (AMP), EC 3.1.3.5
   AMP C10H12N5O7P + H2O -> Adenosine + Phosphate  (periplasm)

59. 5'-nucleotidase (dGMP), EC 3.1.3.5, 3.1.3.89
   DGMP C10H12N5O7P + H2O -> Phosphate + Deoxyguanosine  (periplasm)

60. 5'-nucleotidase (GMP), EC 3.1.3.5
   GMP C10H12N5O8P + H2O -> Guanosine + Phosphate  (periplasm)

61. Nucleoside-triphosphatase (ITP), EC 3.6.1, 3.6.1.5
   H2O + ITP C10H11N4O14P3 -> H+ + Phosphate + IDP C10H11N4O11P2  (cytosol)

62. Nucleoside-triphosphatase (GTP), EC 3.6.1.15, 3.6.1.5, 3.6.5.1
   GTP C10H12N5O14P3 + H2O -> H+ + Phosphate + GDP C10H12N5O11P2  (cytosol)

63. Nucleoside-triphosphatase (GTP) (periplasm), EC 3.6.1.15, 3.6.1.5, 3.6.5.1
   GTP C10H12N5O14P3 + H2O -> GDP C10H12N5O11P2 + Phosphate + H+  (periplasm)

64. Nucleoside-triphosphatase (CTP), EC 3.6.1.15, 3.6.1.5
   CTP C9H12N3O14P3 + H2O -> H+ + Phosphate + CDP C9H12N3O11P2  (cytosol)

65. Ribonucleoside-diphosphate reductase (CDP), EC 1.17.4.1
   CDP C9H12N3O11P2 + Reduced thioredoxin -> DCDP C9H12N3O10P2 + H2O + Oxidized thioredoxin  (cytosol)

66. Nucleoside triphosphate pyrophosphorylase (atp), EC 3.6.1.8, 3.6.1.9
   ATP C10H12N5O13P3 + H2O -> H+ + Diphosphate + AMP C10H12N5O7P  (cytosol)

67. Nucleoside triphosphate pyrophosphorylase (dttp), EC 3.6.1.19, 3.6.1.9
   DTTP C10H13N2O14P3 + H2O -> H+ + DTMP C10H13N2O8P + Diphosphate  (cytosol)

68. Nucleoside triphosphate pyrophosphorylase (itp), EC 3.6.1.-, 3.6.1.8, 3.6.1.9
   H2O + ITP C10H11N4O14P3 -> IMP C10H11N4O8P + H+ + Diphosphate  (cytosol)

69. Nucleoside triphosphate tripolyhydrolase
   GTP C10H12N5O14P3 + H2O -> Guanosine + Inorganic triphosphate  (cytosol)

70. Ribonucleoside-diphosphate reductase (ADP), EC 1.17.4.1
   ADP C10H12N5O10P2 + Reduced thioredoxin -> H2O + Oxidized thioredoxin + DADP C10H12N5O9P2  (cytosol)

71. Deoxyadenylate kinase, EC 2.7.4.11, 2.7.4.13, 2.7.4.3
   ATP C10H12N5O13P3 + DAMP C10H12N5O6P <-> ADP C10H12N5O10P2 + DADP C10H12N5O9P2  (cytosol)

72. Nucleoside-diphosphate kinase (ATP:dADP), EC 2.7.4.6
   ATP C10H12N5O13P3 + DADP C10H12N5O9P2 <-> ADP C10H12N5O10P2 + DATP C10H12N5O12P3  (cytosol)

73. DATP amine hydrolysis (spontaneous)
   DATP C10H12N5O12P3 + H2O + H+ -> DITP(4-) + Ammonium  (cytosol)

74. Nucleoside triphosphate pyrophosphorylase (ditp), EC 3.6.1.-, 3.6.1.66
   DITP(4-) + H2O -> H+ + DIMP C10H12N4O7P + Diphosphate  (cytosol)

75. 5'-nucleotidase (dIMP)
   DIMP C10H12N4O7P + H2O -> Deoxyinosine + Phosphate  (cytosol)

76. Nucleoside triphosphate pyrophosphorylase (datp), EC 3.6.1.19, 3.6.1.9
   DATP C10H12N5O12P3 + H2O -> H+ + DAMP C10H12N5O6P + Diphosphate  (cytosol)

77. 5'-nucleotidase (dAMP), EC 3.1.3.5, 3.1.3.89
   DAMP C10H12N5O6P + H2O -> Phosphate + dad-2  (cytosol)

78. Deoxyadenosine deaminase, EC 3.5.4.4
   dad-2 + H2O + H+ -> Deoxyinosine + Ammonium  (cytosol)

79. Ribonucleoside-diphosphate reductase (ADP) (glutaredoxin)
   ADP C10H12N5O10P2 + Glutaredoxin (reduced) -> H2O + DADP C10H12N5O9P2 + Glutaredoxin (oxidized)  (cytosol)

80. Ribonucleoside-diphosphate reductase (GDP), EC 1.17.4.1
   GDP C10H12N5O11P2 + Reduced thioredoxin -> H2O + DGDP C10H12N5O10P2 + Oxidized thioredoxin  (cytosol)

81. Deoxyguanylate kinase (dGMP:ATP), EC 2.7.4.12, 2.7.4.13, 2.7.4.8
   ATP C10H12N5O13P3 + DGMP C10H12N5O7P <-> ADP C10H12N5O10P2 + DGDP C10H12N5O10P2  (cytosol)

82. Nucleoside-diphosphate kinase (ATP:dGDP), EC 2.7.4.6
   ATP C10H12N5O13P3 + DGDP C10H12N5O10P2 <-> ADP C10H12N5O10P2 + DGTP C10H12N5O13P3  (cytosol)

83. Nucleoside triphosphate pyrophosphorylase (dgtp), EC 3.6.1.-, 3.6.1.19, 3.6.1.9
   DGTP C10H12N5O13P3 + H2O -> DGMP C10H12N5O7P + H+ + Diphosphate  (cytosol)

84. Nucleoside triphosphate tripolyhydrolase, EC 3.1.5.1
   DGTP C10H12N5O13P3 + H2O -> Deoxyguanosine + Inorganic triphosphate  (cytosol)

85. Ribonucleoside-diphosphate reductase (GDP) (glutaredoxin)
   GDP C10H12N5O11P2 + Glutaredoxin (reduced) -> H2O + DGDP C10H12N5O10P2 + Glutaredoxin (oxidized)  (cytosol)

86. Ribonucleoside-diphosphate reductase (UDP) (glutaredoxin)
   Glutaredoxin (reduced) + UDP C9H11N2O12P2 -> H2O + Glutaredoxin (oxidized) + DUDP C9H11N2O11P2  (cytosol)

87. Ribonucleoside-triphosphate reductase (ATP) (flavodoxin)
   ATP C10H12N5O13P3 + Flavodoxin (reduced) - obsolete -> Flavodoxin (oxidized) - obsolete + H2O + DATP C10H12N5O12P3  (cytosol)

88. Ribonucleoside-triphosphate reductase (GTP) (flavodoxin)
   Flavodoxin (reduced) - obsolete + GTP C10H12N5O14P3 -> Flavodoxin (oxidized) - obsolete + H2O + DGTP C10H12N5O13P3  (cytosol)

89. Cytidine deaminase, EC 3.5.4.5
   Cytidine + H2O + H+ -> Uridine + Ammonium  (cytosol)

90. Cytidine kinase (GTP), EC 2.7.1.213, 2.7.1.48
   Cytidine + GTP C10H12N5O14P3 -> H+ + CMP C9H12N3O8P + GDP C10H12N5O11P2  (cytosol)

91. 5'-nucleotidase (CMP), EC 3.1.3.5, 3.1.3.91
   CMP C9H12N3O8P + H2O -> Phosphate + Cytidine  (cytosol)